AGORA2 Enterococcus faecalis B1327: Butanoate metabolism
Organism: Enterococcus faecalis B1327
3 reactions and 2 genes.

1. acetolactate decarboxylase, EC 4.1.1.5
   (S)-2-Acetolactate + H+ -> (R)-Acetoin + CO2  (cytosol)
   Genes: QAI_RS08785

2. acetoin dehydrogenase complex, EC 2.3.1.190
   (R)-Acetoin + CoA + NAD+ <-> Acetaldehyde + Acetyl-CoA + H+ + NADH  (cytosol)

3. Butyrate kinase, reversible, EC 2.7.2.7
   ATP + Butyrate <-> ADP + Butanoyl phosphate  (cytosol)
   Genes: QAI_RS10940